Fatty Acid Degradation in an organism or community that the file does not name
Subsystem of SRR9220518.asm1 (Gibbons-Lab/2021_microbiome_course_data), a genome-scale metabolic model of an organism or community that the file does not name. It holds 4 reactions and 7 genes.
The model file names no subsystems; reactions are grouped by the subsystem or pathway that their identifiers have in BiGG, VMH, KEGG or MetaCyc, so a group may be only a fragment of its pathway.

- H+ + Trans-Hex-2-enoyl-CoA + Nicotinamide adenine dinucleotide - reduced <=> Hexanoyl-CoA (n-C6:0CoA) + Nicotinamide adenine dinucleotide in the cytosol. Acyl-CoA dehydrogenase (hexanoyl-CoA) (EC 1.3.1.44), no gene assigned. MetaNetX MNXR95308.
- ATP + Coenzyme A + Tetradecanoate (n-C14:0) => AMP + Diphosphate + Tetradecanoyl-CoA (n-C14:0CoA) in the cytosol. Fatty acid  CoA ligase  tetradecanoate, encoded by k141_13_1 or k141_24_104 or k141_30_290 or k141_30_351 or k141_33_99. MetaNetX MNXR99145.
- (S)-3-Hydroxybutanoyl-CoA <=> (R)-3-Hydroxybutyryl-CoA in the cytosol. 3 hydroxyacyl CoA dehydratase  3 hydroxybutanoyl CoA, encoded by k141_30_239.
- (R)-3-Hydroxybutyryl-CoA + H2O => (R)-3-Hydroxybutanoate + Coenzyme A + H+ in the cytosol. R hydroxy acyl CoA thioesterase  C40, encoded by k141_35_270.